AGORA2 Campylobacter jejuni subsp jejuni 1997 11: Peptide metabolism
Organism: Campylobacter jejuni subsp jejuni 1997 11
18 reactions and 3 genes.

1. Hydrolysis of L-alanyl-L-aspartate (ALAASP1c), EC 3.4.11.23
   L-alanyl-L-aspartate + H2O ⇌ L-alanine + L-aspartate  (cytosol)
   Genes: CJE23_RS02890 or CJE23_RS01290 or CJE23_RS04745

2. Hydrolysis of L-alanyl-L-glutamine (ALAGLN1c), EC 3.4.11.23
   L-alanyl-L-glutamine + H2O ⇌ L-alanine + L-glutamine  (cytosol)
   Genes: CJE23_RS02890 or CJE23_RS01290 or CJE23_RS04745

3. Hydrolysis of L-alanyl-L-glutamate (ALAGLU1c), EC 3.4.11.23
   L-alanyl-L-glutamate + H2O ⇌ L-alanine + L-glutamate  (cytosol)
   Genes: CJE23_RS02890 or CJE23_RS01290 or CJE23_RS04745

4. Hydrolysis of L-alanylglycine (ALAGLY1c), EC 3.4.11.23
   L-alanylglycine + H2O ⇌ L-alanine + Glycine  (cytosol)
   Genes: CJE23_RS02890 or CJE23_RS01290 or CJE23_RS04745

5. Hydrolysis of L-alanyl-L-histidine (ALAHIS1c), EC 3.4.11.23
   L-alanyl-L-histidine + H2O ⇌ L-alanine + L-histidine  (cytosol)
   Genes: CJE23_RS02890 or CJE23_RS01290 or CJE23_RS04745

6. Hydrolysis of L-alanyl-L-leucine (ALALEU1c), EC 3.4.11.23
   L-alanyl-L-leucine + H2O ⇌ L-alanine + L-leucine  (cytosol)
   Genes: CJE23_RS02890 or CJE23_RS01290 or CJE23_RS04745

7. Hydrolysis of L-alanyl-L-threonine (ALATHR1c), EC 3.4.11.23
   L-alanyl-L-threonine + H2O ⇌ L-alanine + L-threonine  (cytosol)
   Genes: CJE23_RS02890 or CJE23_RS01290 or CJE23_RS04745

8. Hydrolysis of L-methionyl-L-alanine (METALA1c), EC 3.4.11.23
   H2O + L-methionyl-L-alanine ⇌ L-alanine + L-methionine  (cytosol)
   Genes: CJE23_RS02890 or CJE23_RS01290 or CJE23_RS04745

9. Hydrolysis of Glycyl-L-methionine (GLYMET1c), EC 3.4.11.23
   Glycyl-L-methionine + H2O ⇌ Glycine + L-methionine  (cytosol)
   Genes: CJE23_RS02890 or CJE23_RS01290 or CJE23_RS04745

10. Hydrolysis of Glycyl-L-asparagine (GLYASN1c), EC 3.4.11.23
   Glycyl-L-asparagine + H2O ⇌ L-asparagine + Glycine  (cytosol)
   Genes: CJE23_RS02890 or CJE23_RS01290 or CJE23_RS04745

11. Hydrolysis of Glycyl-L-aspartate (GLYASP1c), EC 3.4.11.23
   Glycyl-L-aspartate + H2O ⇌ L-aspartate + Glycine  (cytosol)
   Genes: CJE23_RS02890 or CJE23_RS01290 or CJE23_RS04745

12. Hydrolysis of Glycyl-L-glutamine (GLYGLN1c), EC 3.4.11.23
   Glycyl-L-glutamine + H2O ⇌ L-glutamine + Glycine  (cytosol)
   Genes: CJE23_RS02890 or CJE23_RS01290 or CJE23_RS04745

13. Hydrolysis of Glycyl-L-glutamate (GLYGLU1c), EC 3.4.11.23
   Glycyl-L-glutamate + H2O ⇌ L-glutamate + Glycine  (cytosol)
   Genes: CJE23_RS02890 or CJE23_RS01290 or CJE23_RS04745

14. Hydrolysis of Glycylleucine (GLYLEUHYDROc), EC 3.4.11.2
   Glycylleucine + H2O ⇌ Glycine + L-leucine  (cytosol)
   Genes: CJE23_RS02890 or CJE23_RS01290 or CJE23_RS04745

15. Hydrolysis of Glycylphenylalanine (GLYPHEHYc), EC 3.4.11.2
   Glycylphenylalanine + H2O ⇌ Glycine + L-phenylalanine  (cytosol)
   Genes: CJE23_RS02890 or CJE23_RS01290 or CJE23_RS04745

16. Hydrolysis of Prolylglycine (GLYPROPRO1c), EC 3.4.13.18
   Glycylproline + H2O ⇌ Glycine + L-proline  (cytosol)
   Genes: CJE23_RS02890 or CJE23_RS01290 or CJE23_RS04745

17. Hydrolysis of Glycyl-L-tyrosine (GLYTYR1c), EC 3.4.11.23
   Glycyl-L-tyrosine + H2O ⇌ Glycine + L-tyrosine  (cytosol)
   Genes: CJE23_RS02890 or CJE23_RS01290 or CJE23_RS04745

18. Gly-Cys aminopeptidase (AMPTASEGC)
   Gly-Cys + H2O → L-cysteine + Glycine  (cytosol)
   Genes: CJE23_RS02890 or CJE23_RS01290 or CJE23_RS04745